One subsystem of Path2Models BMID000000142427, a genome-scale metabolic model of Azotobacter vinelandii CA: 1 reaction and 1 gene.
The model assigns no subsystems; reactions are grouped by the KEGG pathway of their KEGG reaction, so a group may be only a fragment of its pathway. Arrows are two-way because the pipeline did not curate directions.

reaction | equation | compartment | EC | gene rule | PMID
FMNH2:NAD+ oxidoreductase | 2 H(+) + NADH(2-) + flavin mononucleotide ⇌ FMNH2 + NAD(+) | intracellular | 1.5.1.-, 1.5.1.29, 1.5.1.39, 1.5.1.41, 1.5.1.42 | AvCA_30520 | -

Subsystem: Biosynthesis of type II polyketide products